One subsystem of Path2Models BMID000000142226, a genome-scale metabolic model of Azoarcus sp. KH32C: 2 reactions and 1 gene.
The model assigns no subsystems; reactions are grouped by the KEGG pathway of their KEGG reaction, so a group may be only a fragment of its pathway. Arrows are two-way because the pipeline did not curate directions.

1. 4-fluoromuconolactone lactonohydrolase, EC 3.1.1.45
   H2O + 4-Fluoromuconolactone <=> 2 H(+) + maleylacetate + fluoride  (intracellular)
   Genes: AZKH_0522

2. 5-fluoromuconolactone lactonohydrolase, EC 3.1.1.45
   H2O + 5-Fluoromuconolactone <=> 2 H(+) + maleylacetate + fluoride  (intracellular)
   Genes: AZKH_0522

Subsystem: Fluorobenzoate degradation